Galactose metabolism in Yarrowia lipolytica
Subsystem of Genome-scale model of Yarrowia lipolytica W29 (yhong075-sketch/iyali26_gem), a genome-scale metabolic model of Yarrowia lipolytica. It holds 5 reactions and 4 genes.

- ATP + D-galactose → 2 H+_p+1 + ADP + alpha-D-galactose 1-phosphate in the cytoplasm. galactokinase (EC 2.7.1.6), encoded by YALI1_C18258g [YALI1C18258g].
- 2 H+_p+1 + UTP + alpha-D-galactose 1-phosphate → diphosphate + UDP-D-galactose in the cytoplasm. galactose-1-phosphate uridylyltransferase (EC 2.7.7.10, 2.7.7.64, 2.7.7.9), encoded by YALI1_F31405g [YALI1F31405g].
- UDP-D-glucose + 2 H+_p+1 ⇌ UDP-D-galactose in the cytoplasm. UDPglucose 4-epimerase (EC 5.1.3.2), encoded by COBRAProtein655 [YALI1E31754g].
- UDP-D-glucose + alpha-D-galactose 1-phosphate + 4 H+_p+1 ⇌ UDP-D-galactose + D-glucose 1-phosphate in the cytoplasm. UDPglucose--hexose-1-phosphate uridylyltransferase (EC 2.7.7.12), encoded by YALI1_F31405g [YALI1F31405g].
- UTP + D-glucose 1-phosphate ⇌ 2 H+_p+1 + UDP-D-glucose + diphosphate in the cytoplasm. UTP-glucose-1-phosphate uridylyltransferase (EC 2.7.7.9), encoded by YALI1_A02775g [YALI1A02775g].

Genes: YALI1_C18258g, YALI1_F31405g, COBRAProtein655, YALI1_A02775g